A KEGG organism pathway
Organism: Janthinobacterium sp. B9-8 (Prokaryotes > Bacteria > Betaproteobacteria > Janthinobacterium)
Genes are placed on KEGG's reference pathway by orthology. The organism may not use every step.

Reaction sequence 1:
1. Phosphoenolpyruvate + CO2 => Oxaloacetate. Orthophosphate + Oxaloacetate <=> H2O + Phosphoenolpyruvate + CO2 (R00345, EC 4.1.1.31). Catalysed by phosphoenolpyruvate carboxylase: VN23_13760.
2. Oxaloacetate => (S)-Malate. (S)-Malate + NAD+ <=> Oxaloacetate + NADH + H+ (R00342, EC 1.1.1.37). Catalysed by malate dehydrogenase: VN23_10105.

Reaction sequence 2 (genes listed for only part of it):
1. CO2 + D-Ribulose 1,5-bisphosphate => 3-Phospho-D-glycerate. Reaction R00024. No gene is listed for this step.
2. 3-Phospho-D-glycerate => 3-Phospho-D-glyceroyl phosphate. ATP + 3-Phospho-D-glycerate <=> ADP + 3-Phospho-D-glyceroyl phosphate (R01512, EC 2.7.2.3). Catalysed by phosphoglycerate kinase: VN23_15910.
3. 3-Phospho-D-glyceroyl phosphate => D-Glyceraldehyde 3-phosphate. D-Glyceraldehyde 3-phosphate + Orthophosphate + NAD+ <=> 3-Phospho-D-glyceroyl phosphate + NADH + H+ (R01061, EC 1.2.1.12). Catalysed by glyceraldehyde 3-phosphate dehydrogenase (phosphorylating): gapA (VN23_00865).
4. D-Glyceraldehyde 3-phosphate <=> Glycerone phosphate (R01015, EC 5.3.1.1). Catalysed by triosephosphate isomerase (TIM): VN23_07405, VN23_13085.
5. D-Glyceraldehyde 3-phosphate + Glycerone phosphate => D-Fructose 1,6-bisphosphate. D-Fructose 1,6-bisphosphate <=> Glycerone phosphate + D-Glyceraldehyde 3-phosphate (R01068, EC 4.1.2.13). Catalysed by fructose-bisphosphate aldolase, class II: VN23_15900.
6. D-Fructose 1,6-bisphosphate => D-Fructose 6-phosphate. Reaction R00762. No gene is listed for this step.
7. D-Fructose 6-phosphate + D-Glyceraldehyde 3-phosphate <=> D-Erythrose 4-phosphate + D-Xylulose 5-phosphate (R01067, EC 2.2.1.1). Catalysed by transketolase: VN23_19775, VN23_20250, VN23_20255.
8. D-Erythrose 4-phosphate + Glycerone phosphate => Sedoheptulose 1,7-bisphosphate. Sedoheptulose 1,7-bisphosphate <=> Glycerone phosphate + D-Erythrose 4-phosphate (R01829, EC 4.1.2.13). Catalysed by fructose-bisphosphate aldolase, class II: VN23_15900.
9. From the product of step 7: D-Erythrose 4-phosphate + D-Fructose 6-phosphate => Sedoheptulose 7-phosphate + D-Glyceraldehyde 3-phosphate. Sedoheptulose 7-phosphate + D-Glyceraldehyde 3-phosphate <=> D-Erythrose 4-phosphate + D-Fructose 6-phosphate (R08575, EC 2.2.1.2). Catalysed by transaldolase: VN23_13800.
10. From the product of step 8: Sedoheptulose 1,7-bisphosphate => Sedoheptulose 7-phosphate. Reaction R01845. No gene is listed for this step.
11. Sedoheptulose 7-phosphate + D-Glyceraldehyde 3-phosphate <=> D-Ribose 5-phosphate + D-Xylulose 5-phosphate (R01641, EC 2.2.1.1). Catalysed by transketolase: VN23_19775, VN23_20250, VN23_20255.
12. D-Ribose 5-phosphate <=> D-Ribulose 5-phosphate (R01056, EC 5.3.1.6). Catalysed by ribose 5-phosphate isomerase A: VN23_00290.
13. From the product of step 11: D-Xylulose 5-phosphate => D-Ribulose 5-phosphate. D-Ribulose 5-phosphate <=> D-Xylulose 5-phosphate (R01529, EC 5.1.3.1). Catalysed by ribulose-phosphate 3-epimerase: VN23_05795.
14. D-Ribulose 5-phosphate => D-Ribulose 1,5-bisphosphate. Reaction R01523. No gene is listed for this step.

Further reactions:
* (S)-Malate <=> Pyruvate + CO2. (S)-Malate + NADP+ <=> Pyruvate + CO2 + NADPH + H+ (R00216, EC 1.1.1.40). Catalysed by malate dehydrogenase (oxaloacetate-decarboxylating)(NADP+): VN23_06155.

The pathway described above: Carbon fixation in photosynthetic organisms - Janthinobacterium sp. B9-8
KEGG pathway jab00710
Class: Metabolism > Energy metabolism

Modules complete in this genome:
* CAM (Crassulacean acid metabolism), dark (M00168)
